One subsystem of Lactobacillus crispatus strain UMNLC3 (Tjmoutinho/Lactobacillus), a genome-scale metabolic model of Lactobacillus crispatus: 7 reactions and 2 genes.
The model file names no subsystems; reactions are grouped by the subsystem or pathway that their identifiers have in BiGG, VMH, KEGG or MetaCyc, so a group may be only a fragment of its pathway.

1. rxn04723, EC 1.2.1.-
   H2O + NAD + 3-Methylsalicylaldehyde <=> NADH + 2 H+ + 3-Methylsalicylate  (cytosol)
   Genes: 47770__SBML_DOTDSBML_DOT__peg_._84

2. (2-naphthyl)methanol:NAD+ oxidoreductase, EC 1.1.1.1
   NAD + (2-Naphthyl)methanol <=> NADH + H+ + 2-Naphthaldehyde  (cytosol)
   Genes: 47770__SBML_DOTDSBML_DOT__peg_._73

3. rxn04737, EC 1.2.1.-
   H2O + NAD + 2-Naphthaldehyde <=> NADH + 2 H+ + 2-Naphthoic acid  (cytosol)
   Genes: 47770__SBML_DOTDSBML_DOT__peg_._84

4. salicylaldehyde:NAD+ oxidoreductase, EC 1.2.1.-, 1.2.1.65
   H2O + NAD + Salicylaldehyde <=> NADH + 2 H+ + SALC  (cytosol)
   Genes: 47770__SBML_DOTDSBML_DOT__peg_._84

5. 1-hydroxymethylnaphthalene:NAD+ oxidoreductase, EC 1.1.1.1
   NAD + 1-Naphthalenemethanol <=> NADH + H+ + 1-Naphthaldehyde  (cytosol)
   Genes: 47770__SBML_DOTDSBML_DOT__peg_._73

6. rxn04727, EC 1.2.1.-
   H2O + NAD + 1-Naphthaldehyde <=> NADH + 2 H+ + 1-Naphthoic acid  (cytosol)
   Genes: 47770__SBML_DOTDSBML_DOT__peg_._84

7. rxn04744, EC 1.2.1.-
   H2O + NAD + 4-Hydroxymethylsalicylaldehyde <=> NADH + 2 H+ + 4-Hydroxymethylsalicylate  (cytosol)
   Genes: 47770__SBML_DOTDSBML_DOT__peg_._84

Genes: 47770__SBML_DOTDSBML_DOT__peg_._84, 47770__SBML_DOTDSBML_DOT__peg_._73

Subsystem: Naphthalene degradation